Citric Acid Cycle in an organism or community that the file does not name
Subsystem of E. coli iJR904 (bioasp/meneco-pp), a genome-scale metabolic model of an organism or community that the file does not name. It holds 14 reactions.
The model file names no subsystems; reactions are grouped by the subsystem or pathway that their identifiers have in BiGG, VMH, KEGG or MetaCyc, so a group may be only a fragment of its pathway.

1. Fumarate reductase (FRD3), EC 1.3.99.1
   2-Demethylmenaquinol 8 + Fumarate => Succinate + 2-Demethylmenaquinone 8  (cytosol)

2. Succinyl-CoA synthetase (ADP-forming) (SUCOAS), EC 6.2.1.5
   ATP C10H12N5O13P3 + CoA + Succinate <=> ADP C10H12N5O10P2 + Succinyl-CoA + Phosphate  (cytosol)

3. Fumarase (FUM), EC 4.2.1.2
   Fumarate + H2O <=> mal-L  (cytosol)

4. Malate dehydrogenase (MDH), EC 1.1.1.299, 1.1.1.37
   mal-L + NAD+ <=> H+ + Oxaloacetate + NADH  (cytosol)

5. Citrate synthase (CS), EC 2.3.3.1, 2.3.3.16, 2.3.3.3
   Acetyl-CoA + H2O + Oxaloacetate => H+ + Citrate + CoA  (cytosol)

6. Aconitase (half-reaction A, Citrate hydro-lyase) (ACONTa), EC 4.2.1.3
   Citrate <=> H2O + acon-C  (cytosol)

7. Aconitase (half-reaction B, Isocitrate hydro-lyase) (ACONTb), EC 4.2.1.3
   acon-C + H2O <=> Isocitrate  (cytosol)

8. Isocitrate dehydrogenase (NADP) (ICDHyr), EC 1.1.1.42
   Isocitrate + NADP+ <=> CO2 + 2-Oxoglutarate + NADPH  (cytosol)

9. 2-Oxogluterate dehydrogenase (AKGDH), EC 1.2.1.52, 1.2.4.2, 1.8.1.4
   2-Oxoglutarate + CoA + NAD+ => CO2 + Succinyl-CoA + NADH  (cytosol)

10. Citrate lyase (CITL), EC 4.1.3.6
   Citrate => Acetate + Oxaloacetate  (cytosol)

11. Malate oxidase (MOX), EC 1.1.5.4
   mal-L + O2 <=> Hydrogen peroxide + Oxaloacetate  (cytosol)

12. Malate dehydrogenase (ubiquinone 8 as acceptor) (MDH2)
   mal-L + Ubiquinone-8 => Ubiquinol-8 + Oxaloacetate  (cytosol)

13. Malate dehydrogenase (menaquinone 8 as acceptor) (MDH3)
   mal-L + Menaquinone 8 => Menaquinol 8 + Oxaloacetate  (cytosol)

14. Fumarate reductase (FRD2)
   Fumarate + Menaquinol 8 => Succinate + Menaquinone 8  (cytosol)